# Xylene degradation - Rhizobium sp. 11515TR
KEGG pathway rhr00622
Organism: Rhizobium sp. 11515TR (Prokaryotes > Bacteria > Alphaproteobacteria > Rhizobium)
The steps and any description are KEGG's general ones. This genome's genes are matched to them by orthology.
Class: Metabolism > Xenobiotics biodegradation and metabolism

Reactions:
- 4-Methylcatechol => 2-Hydroxy-5-methyl-cis,cis-muconic semialdehyde. 4-Methylcatechol + Oxygen <=> 2-Hydroxy-5-methyl-cis,cis-muconic semialdehyde (R05295, EC 1.13.11.2). Catalysed by catechol 2,3-dioxygenase: CKA34_08455.
- 2-Hydroxy-5-methyl-cis,cis-muconate <=> 2-Oxo-5-methyl-cis-muconate (R05389, EC 5.3.2.6). Catalysed by 4-oxalocrotonate tautomerase: CKA34_20140, CKA34_22235, CKA34_27430.
- 2,3-Dihydroxytoluene => 2-Hydroxy-6-keto-2,4-heptadienoate. 2,3-Dihydroxytoluene + Oxygen <=> 2-Hydroxy-6-keto-2,4-heptadienoate (R04089, EC 1.13.11.2). Catalysed by catechol 2,3-dioxygenase: CKA34_08455.

Other genes on the map:
- CKA34_25080: hydratase
